A KEGG organism pathway
Organism: Variovorax sp. PAMC28562 (Prokaryotes > Bacteria > Betaproteobacteria > Variovorax)
The steps and any description are KEGG's general ones. This genome's genes are matched to them by orthology.

[Reaction sequence 1 (genes listed for only part of it)]
1. Acetyl-CoA => Pyruvate. Reaction R01196 or R10866. No gene is listed for this step.
2. Pyruvate => Phosphoenolpyruvate. ATP + Pyruvate + H2O <=> AMP + Phosphoenolpyruvate + Orthophosphate (R00199, EC 2.7.9.2). Catalysed by pyruvate, water dikinase: ppsA (H7F36_21020).
3. Phosphoenolpyruvate => Oxaloacetate. Orthophosphate + Oxaloacetate <=> H2O + Phosphoenolpyruvate + CO2 (R00345, EC 4.1.1.31). Catalysed by phosphoenolpyruvate carboxylase: ppc (H7F36_21965).
4. Oxaloacetate => (S)-Malate. (S)-Malate + NAD+ <=> Oxaloacetate + NADH + H+ (R00342, EC 1.1.1.37). Catalysed by malate dehydrogenase: H7F36_21610.
5. (S)-Malate <=> Fumarate. (S)-Malate <=> Fumarate + H2O (R01082, EC 4.2.1.2). Catalysed by fumarate hydratase, class I: H7F36_19125; fumarate hydratase, class II: fumC (H7F36_19115).
6. Fumarate <=> Succinate. Quinone + Succinate <=> Hydroquinone + Fumarate (R02164, EC 1.3.5.1). Catalysed by succinate dehydrogenase flavoprotein subunit: H7F36_21630; succinate dehydrogenase iron-sulfur subunit: H7F36_21635; succinate dehydrogenase cytochrome b subunit: sdhC (H7F36_21620); succinate dehydrogenase membrane anchor subunit: sdhD (H7F36_21625).
7. Succinate => Succinyl-CoA. ATP + Succinate + CoA <=> ADP + Orthophosphate + Succinyl-CoA (R00405, EC 6.2.1.5). Catalysed by succinyl-CoA synthetase alpha subunit: sucD (H7F36_05010); succinyl-CoA synthetase beta subunit: sucC (H7F36_05015).
8. Succinyl-CoA => 2-Oxoglutarate. Reaction R01197. No gene is listed for this step.
9. 2-Oxoglutarate => Isocitrate. Isocitrate + NADP+ <=> 2-Oxoglutarate + CO2 + NADPH + H+ (R00267, EC 1.1.1.42). Catalysed by isocitrate dehydrogenase: H7F36_11960.
10. Isocitrate => cis-Aconitate. Isocitrate <=> cis-Aconitate + H2O (R01900, EC 4.2.1.3). Catalysed by aconitate hydratase 2 / 2-methylisocitrate dehydratase: H7F36_21595; aconitate hydratase A / 2-methylisocitrate dehydratase: H7F36_21560.
11. cis-Aconitate => Citrate. Citrate <=> cis-Aconitate + H2O (R01325, EC 4.2.1.3). Catalysed by aconitate hydratase 2 / 2-methylisocitrate dehydratase: H7F36_21595; aconitate hydratase A / 2-methylisocitrate dehydratase: H7F36_21560.
12. Citrate => (3S)-Citryl-CoA. Reaction R01322. No gene is listed for this step.
13. (3S)-Citryl-CoA => Oxaloacetate + Acetyl-CoA. Reaction R00354. No gene is listed for this step.

[Reaction sequence 2 (genes listed for only part of it)]
1. Acetyl-CoA => Pyruvate. Reaction R01196. No gene is listed for this step.
2. Pyruvate => Phosphoenolpyruvate. Reaction R00199 (ppsA), as in step 2 of reaction sequence 1.
3. Phosphoenolpyruvate => Oxaloacetate. Reaction R00345 (ppc), as in step 3 of reaction sequence 1.
4. Oxaloacetate => (S)-Malate. Reaction R00342 (H7F36_21610), as in step 4 of reaction sequence 1.
5. (S)-Malate <=> Fumarate. Reaction R01082 (H7F36_19125, fumC), as in step 5 of reaction sequence 1.
6. Fumarate <=> Succinate. Reaction R02164 (H7F36_21630, H7F36_21635, sdhC, sdhD), as in step 6 of reaction sequence 1.
7. Succinate => Succinyl-CoA. Reaction R00405 (sucD, sucC), as in step 7 of reaction sequence 1.
8. Succinyl-CoA => Succinate semialdehyde. Reaction R09280. No gene is listed for this step.
9. Succinate semialdehyde => 4-Hydroxybutanoic acid. Reaction R09281. No gene is listed for this step.
10. 4-Hydroxybutanoic acid => 4-Hydroxybutyryl-CoA. Reaction R09279. No gene is listed for this step.
11. 4-Hydroxybutyryl-CoA => Crotonoyl-CoA. 4-Hydroxybutyryl-CoA <=> Crotonoyl-CoA + H2O (R10782, EC 4.2.1.120). Catalysed by 4-hydroxybutyryl-CoA dehydratase / vinylacetyl-CoA-Delta-isomerase: H7F36_20295.
12. Crotonoyl-CoA => (S)-3-Hydroxybutanoyl-CoA. Reaction R03026. No gene is listed for this step.
13. (S)-3-Hydroxybutanoyl-CoA => Acetoacetyl-CoA. Reaction R01975. No gene is listed for this step.
14. Acetoacetyl-CoA => Acetyl-CoA. 2 Acetyl-CoA <=> CoA + Acetoacetyl-CoA (R00238, EC 2.3.1.9). Catalysed by acetyl-CoA C-acetyltransferase: H7F36_02325, H7F36_07870, H7F36_20560, H7F36_20925.

[Further reactions]
- Acetyl-CoA => Malonyl-CoA. ATP + Acetyl-CoA + HCO3- <=> ADP + Orthophosphate + Malonyl-CoA (R00742, EC 6.4.1.2). Catalysed by acetyl-CoA carboxylase, biotin carboxylase subunit: accC (H7F36_09195), H7F36_14825; acetyl-CoA carboxylase carboxyl transferase subunit alpha: H7F36_19670; acetyl-CoA carboxylase carboxyl transferase subunit beta: H7F36_21705; acetyl-CoA carboxylase biotin carboxyl carrier protein: H7F36_09190, H7F36_14830.
- (R)-Methylmalonyl-CoA <=> Succinyl-CoA (R00833, EC 5.4.99.2). Catalysed by methylmalonyl-CoA mutase: scpA (H7F36_20475).
- 10-Formyltetrahydrofolate => 5,10-Methenyltetrahydrofolate. 5,10-Methenyltetrahydrofolate + H2O <=> 10-Formyltetrahydrofolate + H+ (R01655, EC 3.5.4.9). Catalysed by methylenetetrahydrofolate dehydrogenase (NADP+) / methenyltetrahydrofolate cyclohydrolase: folD (H7F36_20355).
- 5,10-Methenyltetrahydrofolate => 5,10-Methylenetetrahydrofolate. 5,10-Methylenetetrahydrofolate + NADP+ <=> 5,10-Methenyltetrahydrofolate + NADPH (R01220, EC 1.5.1.5). Catalysed by methylenetetrahydrofolate dehydrogenase (NADP+) / methenyltetrahydrofolate cyclohydrolase: folD.
- 5,10-Methylenetetrahydrofolate => 5-Methyltetrahydrofolate. 5-Methyltetrahydrofolate + NAD+ <=> 5,10-Methylenetetrahydrofolate + NADH + H+ (R07168, EC 1.5.1.54). Catalysed by methylenetetrahydrofolate reductase (NADH): metF (H7F36_02190).
- Acetyl phosphate <=> Acetate. ATP + Acetate <=> ADP + Acetyl phosphate (R00315, EC 2.7.2.1). Catalysed by acetate kinase: H7F36_16715.
- Acetate => Acetyl-CoA. ATP + Acetate + CoA <=> AMP + Diphosphate + Acetyl-CoA (R00235, EC 6.2.1.1). Catalysed by acetyl-CoA synthetase: acs (H7F36_19105).

Name of this pathway: Carbon fixation pathways in prokaryotes - Variovorax sp. PAMC28562
KEGG pathway vax00720
Class: Metabolism > Energy metabolism
